AGORA2 Escherichia coli P0302293 4: Cholesterol metabolism
Organism: Escherichia coli P0302293 4
4 reactions and 3 genes.

1. Dimethylallyltranstransferase (DMATT), EC 2.5.1.1
   Dimethylallyl diphosphate + Isopentenyl diphosphate => Geranyl diphosphate + Diphosphate  (cytosol)
   Genes: unknown gene and ECP03022934_RS03770 and ECP03022934_RS20075 and unknown gene
   Rhea 22411; KEGG R01658; MetaNetX MNXR97512

2. Geranyltranstransferase (GRTT), EC 2.5.1.10
   Geranyl diphosphate + Isopentenyl diphosphate => Farnesyl diphosphate + Diphosphate  (cytosol)
   Genes: unknown gene and ECP03022934_RS20075 and ECP03022934_RS03770 and unknown gene
   Rhea 19364; KEGG R02003; MetaNetX MNXR99634

3. Farnesyltranstransferase (FRTT), EC 2.5.1.29
   Farnesyl diphosphate + Isopentenyl diphosphate => 2-trans,6-trans,10-trans-geranylgeranyl diphosphate(3-) + Diphosphate  (cytosol)
   Genes: ECP03022934_RS20075
   MetaNetX MNXR55435

4. Farnesyltranstransferase (Trans, Trans, Cis-Geranylgeranyl Diphosphate-Generating) (FT), EC 2.5.1.-
   Farnesyl diphosphate + Isopentenyl diphosphate => Diphosphate + trans,trans,cis-Geranylgeranyl diphosphate  (cytosol)
   Genes: ECP03022934_RS02265
   MetaNetX MNXR99666

Genes: ECP03022934_RS03770, ECP03022934_RS20075, ECP03022934_RS02265